# Biosynthesis of secondary metabolites - Pseudarthrobacter chlorophenolicus (part 2 of 3)
KEGG pathway ach01110
Organism: Pseudarthrobacter chlorophenolicus (Prokaryotes > Bacteria > Actinomycetota > Pseudarthrobacter)
Projected from a reference pathway through KEGG orthologs, so not all of it need apply to this organism.

[Ornithine-ammonia cycle (module M00978, partly present)]
Step 1: Ammonia <=> L-Glutamine. ATP + L-Glutamate + Ammonia <=> ADP + Orthophosphate + L-Glutamine (R00253, EC 6.3.1.2). Catalysed by glutamine synthetase: Achl_1591, Achl_1594, Achl_3525.
Step 2: L-Glutamine <=> Carbamoyl phosphate. 2 ATP + L-Glutamine + HCO3- + H2O <=> 2 ADP + Orthophosphate + L-Glutamate + Carbamoyl phosphate (R00575, EC 6.3.5.5). Catalysed by carbamoyl-phosphate synthase large subunit: Achl_1999; carbamoyl-phosphate synthase small subunit: Achl_2000.
Step 3: Carbamoyl phosphate <=> L-Citrulline. Carbamoyl phosphate + L-Ornithine <=> Orthophosphate + L-Citrulline (R01398, EC 2.1.3.3). Catalysed by ornithine carbamoyltransferase: Achl_1501.
Step 4: L-Citrulline <=> N-(L-Arginino)succinate. ATP + L-Citrulline + L-Aspartate <=> AMP + Diphosphate + N-(L-Arginino)succinate (R01954, EC 6.3.4.5). Catalysed by argininosuccinate synthase: Achl_1503.
Step 5: N-(L-Arginino)succinate <=> L-Arginine. N-(L-Arginino)succinate <=> Fumarate + L-Arginine (R01086, EC 4.3.2.1). Catalysed by argininosuccinate lyase: Achl_1504.
Step 6: L-Arginine <=> CO2 + Ammonia. Reaction R13308. No gene is listed for this step.

[Pantothenate biosynthesis, valine/L-aspartate => pantothenate (module M00119, partly present)]
Step 1: L-Valine <=> 3-Methyl-2-oxobutanoic acid. Reaction R01214 (Achl_2267), as in step 5 of module M00019.
Step 2: 3-Methyl-2-oxobutanoic acid <=> 2-Dehydropantoate. 5,10-Methylenetetrahydrofolate + 3-Methyl-2-oxobutanoic acid + H2O <=> Tetrahydrofolate + 2-Dehydropantoate (R01226, EC 2.1.2.11). Catalysed by 3-methyl-2-oxobutanoate hydroxymethyltransferase: Achl_1590.
Step 3: 2-Dehydropantoate <=> (R)-Pantoate. Reaction R02472. No gene is listed for this step.
Step 4: New starting compound: L-Aspartate <=> beta-Alanine. L-Aspartate <=> beta-Alanine + CO2 (R00489, EC 4.1.1.11). Catalysed by aspartate 1-decarboxylase: Achl_3676.
Step 5: (R)-Pantoate + beta-Alanine <=> Pantothenate. ATP + (R)-Pantoate + beta-Alanine <=> AMP + Diphosphate + Pantothenate (R02473, EC 6.3.2.1). Catalysed by pantoate--beta-alanine ligase: Achl_0323.

[Phenylalanine biosynthesis, chorismate => phenylpyruvate => phenylalanine (module M00024, partly present)]
Step 1: Chorismate <=> Prephenate (R01715, EC 5.4.99.5). Catalysed by chorismate mutase: Achl_2451.
Step 2: Prephenate <=> Phenylpyruvate. Prephenate <=> Phenylpyruvate + H2O + CO2 (R01373, EC 4.2.1.51). Catalysed by prephenate dehydratase: Achl_0282, Achl_3606.
Step 3: Phenylpyruvate <=> L-Phenylalanine. L-Phenylalanine + 2-Oxoglutarate <=> Phenylpyruvate + L-Glutamate (R00694, EC 2.6.1.1, 2.6.1.9). Catalysed by aspartate aminotransferase: Achl_0460, Achl_1431, Achl_2709; histidinol-phosphate aminotransferase: Achl_1077, Achl_1472, Achl_3819; aspartate aminotransferase: Achl_2832.

[C10-C20 isoprenoid biosynthesis, bacteria (module M00364, partly present)]
Step 1: Dimethylallyl diphosphate + Isopentenyl diphosphate <=> Geranyl diphosphate. Dimethylallyl diphosphate + Isopentenyl diphosphate <=> Diphosphate + Geranyl diphosphate (R01658, EC 2.5.1.1). Catalysed by geranylgeranyl diphosphate synthase, type I: Achl_1558.
Step 2: Geranyl diphosphate + Isopentenyl diphosphate <=> trans,trans-Farnesyl diphosphate. Geranyl diphosphate + Isopentenyl diphosphate <=> Diphosphate + trans,trans-Farnesyl diphosphate (R02003, EC 2.5.1.10). Catalysed by geranylgeranyl diphosphate synthase, type I: Achl_1558.
Step 3: trans,trans-Farnesyl diphosphate + Isopentenyl diphosphate <=> Geranylgeranyl diphosphate. trans,trans-Farnesyl diphosphate + Isopentenyl diphosphate <=> Diphosphate + Geranylgeranyl diphosphate (R02061, EC 2.5.1.29). Catalysed by geranylgeranyl diphosphate synthase, type I: Achl_1558.

[Further reactions]
- OPC8-CoA <=> trans-2-Enoyl-OPC8-CoA. OPC8-CoA + FAD <=> trans-2-Enoyl-OPC8-CoA + FADH2 (R07888, EC 1.3.3.6). Catalysed by acyl-CoA oxidase: Achl_1889.
- 3-Oxo-OPC8-CoA <=> OPC6-CoA. OPC6-CoA + Acetyl-CoA <=> CoA + 3-Oxo-OPC8-CoA (R07891, EC 2.3.1.16). Catalysed by acetyl-CoA acyltransferase: Achl_1648.
- OPC6-CoA <=> trans-2-Enoyl-OPC6-CoA. OPC6-CoA + FAD <=> trans-2-Enoyl-OPC6-CoA + FADH2 (R07892, EC 1.3.3.6). Catalysed by acyl-CoA oxidase: Achl_1889.
- 3-Oxo-OPC6-CoA <=> OPC4-CoA. OPC4-CoA + Acetyl-CoA <=> CoA + 3-Oxo-OPC6-CoA (R07895, EC 2.3.1.16). Catalysed by acetyl-CoA acyltransferase: Achl_1648.
- OPC4-CoA <=> trans-2-Enoyl-OPC4-CoA. OPC4-CoA + FAD <=> trans-2-Enoyl-OPC4-CoA + FADH2 (R07896, EC 1.3.3.6). Catalysed by acyl-CoA oxidase: Achl_1889.
- 3-Oxo-OPC4-CoA <=> (+)-7-Isojasmonic acid CoA. (+)-7-Isojasmonic acid CoA + Acetyl-CoA <=> CoA + 3-Oxo-OPC4-CoA (R07899, EC 2.3.1.16). Catalysed by acetyl-CoA acyltransferase: Achl_1648.
- Acetyl-CoA <=> Acetoacetyl-CoA. 2 Acetyl-CoA <=> CoA + Acetoacetyl-CoA (R00238, EC 2.3.1.16, 2.3.1.9). Catalysed by acetyl-CoA C-acetyltransferase: Achl_0646, Achl_1852, Achl_1891, Achl_2699; acetyl-CoA acyltransferase: Achl_1648.
- 2-Phosphoglycolate <=> Glycolate. 2-Phosphoglycolate + H2O <=> Glycolate + Orthophosphate (R01334, EC 3.1.3.18). Catalysed by phosphoglycolate phosphatase: Achl_1821.
- Glycolate + Oxygen <=> Glyoxylate + Hydrogen peroxide (R00475, EC 1.1.3.15). Catalysed by glycolate dehydrogenase FAD-linked subunit: Achl_0865, Achl_1052, Achl_1780.
- Hydrogen peroxide <=> Oxygen. 2 Hydrogen peroxide <=> Oxygen + 2 H2O (R00009, EC 1.11.1.6). Catalysed by catalase: Achl_1733, Achl_2782.
- Glyoxylate + L-Glutamate <=> 2-Oxoglutarate + Glycine. Glycine + 2-Oxoglutarate <=> Glyoxylate + L-Glutamate (R00372, EC 2.6.1.-). Catalysed by 2-aminoadipate transaminase: Achl_1775, Achl_3812.
- Glycine <=> L-Serine. 5,10-Methylenetetrahydrofolate + Glycine + H2O <=> Tetrahydrofolate + L-Serine (R00945, EC 2.1.2.1). Catalysed by glycine hydroxymethyltransferase: Achl_0535, Achl_1189, Achl_3596.
- Hydroxypyruvate <=> D-Glycerate. D-Glycerate + NAD+ <=> Hydroxypyruvate + NADH + H+ (R01388, EC 1.1.1.26). Catalysed by glyoxylate reductase: Achl_0089, Achl_0193.
- Glycine <=> Ammonia. Glycine + Tetrahydrofolate + NAD+ <=> 5,10-Methylenetetrahydrofolate + Ammonia + CO2 + NADH + H+ (R01221, EC 1.4.1.27). Catalysed by glycine cleavage system P protein (glycine dehydrogenase): Achl_0538, Achl_0881; dihydrolipoyl dehydrogenase: Achl_1606; glycine cleavage system T protein (aminomethyltransferase): Achl_0537, Achl_0882; glycine cleavage system H protein: Achl_0536, Achl_1541.
- 2-Methoxy-6-all-trans-polyprenyl-1,4-benzoquinol <=> 5-Methoxy-2-methyl-3-(all-trans-polyprenyl)benzene-1,4-diol. S-Adenosyl-L-methionine + 2-Methoxy-6-all-trans-polyprenyl-1,4-benzoquinol <=> S-Adenosyl-L-homocysteine + 5-Methoxy-2-methyl-3-(all-trans-polyprenyl)benzene-1,4-diol (R09737, EC 2.1.1.201). Catalysed by demethylmenaquinone methyltransferase / 2-methoxy-6-polyprenyl-1,4-benzoquinol methylase: Achl_2827.
- D-Fructose 6-phosphate <=> D-Mannose 6-phosphate. D-Mannose 6-phosphate <=> D-Fructose 6-phosphate (R00772, EC 5.3.1.8). Catalysed by mannose-6-phosphate isomerase: Achl_1257.
- D-Mannose 6-phosphate <=> D-Mannose 1-phosphate (R01818, EC 5.4.2.8). Catalysed by phosphomannomutase: Achl_0818, Achl_1307.
- D-Mannose 1-phosphate <=> GDP-mannose. GTP + D-Mannose 1-phosphate <=> Diphosphate + GDP-mannose (R00885, EC 2.7.7.13). Catalysed by mannose-1-phosphate guanylyltransferase: Achl_1205.
- Anthraniloyl-CoA <=> 2-Methylquinolin-4-ol. Anthraniloyl-CoA + 2 Malonyl-CoA <=> 2-Methylquinolin-4-ol + 3 CO2 + 3 CoA (R12049, EC 2.3.1.-). Catalysed by acyl carrier protein: Achl_2207.
- Indoleglycerol phosphate <=> Indole. Indoleglycerol phosphate <=> Indole + D-Glyceraldehyde 3-phosphate (R02340, EC 4.2.1.20). Catalysed by tryptophan synthase alpha chain: Achl_1684; tryptophan synthase beta chain: Achl_0140, Achl_1683.
- L-Methionine <=> S-Adenosyl-L-methionine. Orthophosphate + Diphosphate + S-Adenosyl-L-methionine <=> ATP + L-Methionine + H2O (R00177, EC 2.5.1.6). Catalysed by S-adenosylmethionine synthetase: Achl_1993.
- L-4-Hydroxyphenylglycine + L-Arginine + L-Serine <=> Nocardicin G. 5 ATP + 3 L-4-Hydroxyphenylglycine + L-Arginine + L-Serine + H2O <=> 5 AMP + 5 Diphosphate + Nocardicin G + L-4-Hydroxyphenylglycyl-L-arginine (R10880). Catalysed by MbtH protein: Achl_1745.
- Acetyl-CoA + Oxaloacetate <=> Citrate. Citrate + CoA <=> Acetyl-CoA + H2O + Oxaloacetate (R00351, EC 2.3.3.1, 2.3.3.5). Catalysed by citrate synthase: Achl_2531; 2-methylcitrate synthase: Achl_1523.
- Isocitrate <=> Glyoxylate. Isocitrate <=> Succinate + Glyoxylate (R00479, EC 4.1.3.1). Catalysed by isocitrate/methylisocitrate lyase: Achl_0711.
- L-Arogenate <=> L-Phenylalanine. L-Arogenate <=> L-Phenylalanine + H2O + CO2 (R00691, EC 4.2.1.51). Catalysed by prephenate dehydratase: Achl_0282, Achl_3606.
- 3-Dehydroshikimate <=> 3,4-Dihydroxybenzoate. 3-Dehydroshikimate <=> 3,4-Dihydroxybenzoate + H2O (R01627, EC 4.2.1.118). Catalysed by 3-dehydroshikimate dehydratase: Achl_3855.
- L-Lysine <=> Cadaverine. L-Lysine <=> Cadaverine + CO2 (R00462, EC 4.1.1.18). Catalysed by lysine decarboxylase: Achl_0512.
- Cadaverine => N-Hydroxycadaverine. Cadaverine + FADH2 + Oxygen <=> N-Hydroxycadaverine + FAD + H2O (R13598, EC 1.14.13.-). Catalysed by putrescine/cadaverine/1,3-diaminopropane N-hydroxylase: Achl_0513.
- N-Hydroxycadaverine => N1-Hydroxy-N1-succinylcadaverine. N-Hydroxycadaverine + Succinyl-CoA <=> N1-Hydroxy-N1-succinylcadaverine + CoA (R13599, EC 2.3.1.-). Catalysed by hydroxycadaverine acyltransferase: Achl_0514.
- trans,trans-Farnesyl diphosphate <=> di-trans,poly-cis-Undecaprenyl diphosphate. trans,trans-Farnesyl diphosphate + 8 Isopentenyl diphosphate <=> di-trans,poly-cis-Undecaprenyl diphosphate + 8 Diphosphate (R06447, EC 2.5.1.31). Catalysed by undecaprenyl diphosphate synthase: Achl_1961.
- Acyl-carrier protein + Malonyl-CoA <=> Malonyl-[acyl-carrier protein]. Malonyl-CoA + Acyl-carrier protein <=> CoA + Malonyl-[acyl-carrier protein] (R01626, EC 2.3.1.39). Catalysed by [acyl-carrier-protein] S-malonyltransferase: Achl_2205.
- Ultra-long-chain mono-unsaturated trans-2-enoyl-[acyl-carrier protein] <=> Ultra-long-chain mono-unsaturated acyl-[acyl-carrier protein]. Ultra-long-chain mono-unsaturated acyl-[acyl-carrier protein] + NAD+ <=> Ultra-long-chain mono-unsaturated trans-2-enoyl-[acyl-carrier protein] + NADH + H+ (R13269, EC 1.3.1.118). Catalysed by meromycolic acid enoyl-[acyl-carrier protein] reductase: Achl_4547.
- Ultra-long-chain di-unsaturated trans-2-enoyl-[acyl-carrier protein] <=> Ultra-long-chain di-unsaturated acyl-[acyl-carrier protein]. Ultra-long-chain di-unsaturated acyl-[acyl-carrier protein] + NAD+ <=> Ultra-long-chain di-unsaturated trans-2-enoyl-[acyl-carrier protein] + NADH + H+ (R13273, EC 1.3.1.118). Catalysed by meromycolic acid enoyl-[acyl-carrier protein] reductase: Achl_4547.
- Acetyl-CoA <=> Malonyl-CoA. ATP + Acetyl-CoA + HCO3- <=> ADP + Orthophosphate + Malonyl-CoA (R00742, EC 6.4.1.2). Catalysed by acetyl-CoA/propionyl-CoA/long-chain acyl-CoA carboxylase, biotin carboxylase, biotin carboxyl carrier protein: Achl_0174.
- Acetaldehyde <=> Acetate. Acetaldehyde + NAD+ + H2O <=> Acetate + NADH + H+ (R00710, EC 1.2.1.3). Catalysed by aldehyde dehydrogenase (NAD+): Achl_3333.
- Acetate <=> Acetyl-CoA. ATP + Acetate + CoA <=> AMP + Diphosphate + Acetyl-CoA (R00235, EC 6.2.1.1). Catalysed by acetyl-CoA synthetase: Achl_3168.
- Propanoyl-CoA + Acetyl-CoA <=> 2-Methylacetoacetyl-CoA. Propanoyl-CoA + Acetyl-CoA <=> CoA + 2-Methylacetoacetyl-CoA (R00927, EC 2.3.1.16). Catalysed by acetyl-CoA acyltransferase: Achl_1648.
- cis-beta-D-Glucosyl-2-hydroxycinnamate <=> cis-2-Hydroxycinnamate. cis-beta-D-Glucosyl-2-hydroxycinnamate + H2O <=> cis-2-Hydroxycinnamate + D-Glucose (R04998, EC 3.2.1.21). Catalysed by beta-glucosidase: Achl_0260, Achl_3526, Achl_3540; beta-glucosidase: Achl_0402, Achl_0421, Achl_2689.
- Acetaldehyde <=> Acetate. Acetaldehyde + NADP+ + H2O <=> Acetate + NADPH + H+ (R00711, EC 1.2.1.-). Catalysed by aldehyde dehydrogenase: Achl_2788.
- Malonyl-CoA <=> Dodecanoyl-[acyl-carrier protein]. Malonyl-CoA + Acetyl-CoA <=> Dodecanoyl-[acyl-carrier protein] (R11671). Catalysed by 3-oxoacyl-[acyl-carrier protein] reductase: Achl_1872, Achl_1892, Achl_2758, Achl_3307, Achl_4412; [acyl-carrier-protein] S-malonyltransferase: Achl_2205.
- L-Aspartate <=> Oxaloacetate. L-Aspartate + 2-Oxoglutarate <=> Oxaloacetate + L-Glutamate (R00355, EC 2.6.1.1). Catalysed by aspartate aminotransferase: Achl_0460, Achl_1431, Achl_2709; aspartate aminotransferase: Achl_2832.
- Phosphoenolpyruvate + Glycerone <=> Pyruvate + Glycerone phosphate (R01012, EC 2.7.1.121). Catalysed by phosphoenolpyruvate---glycerone phosphotransferase subunit DhaK: Achl_0335.
- Pyruvate <=> Phosphoenolpyruvate. ATP + Pyruvate + H2O <=> AMP + Phosphoenolpyruvate + Orthophosphate (R00199, EC 2.7.9.2). Catalysed by pyruvate, water dikinase: Achl_0121, Achl_2080.
- Pyruvate <=> Phosphoenolpyruvate. ATP + Pyruvate <=> ADP + Phosphoenolpyruvate (R00200, EC 2.7.1.40). Catalysed by pyruvate kinase: Achl_1688.
- Pyruvate <=> Acetyl-CoA. Pyruvate + CoA + NAD+ <=> Acetyl-CoA + CO2 + NADH + H+ (R00209, EC 1.2.1.104). Catalysed by pyruvate dehydrogenase E1 component: Achl_2203, Achl_3195; dihydrolipoyl dehydrogenase: Achl_1606; pyruvate dehydrogenase E2 component (dihydrolipoyllysine-residue acetyltransferase): Achl_1605.
- Oxaloacetate <=> Phosphoenolpyruvate. GTP + Oxaloacetate <=> GDP + Phosphoenolpyruvate + CO2 (R00431, EC 4.1.1.32). Catalysed by phosphoenolpyruvate carboxykinase (GTP): Achl_0814.
- Oxaloacetate <=> Phosphoenolpyruvate. ITP + Oxaloacetate <=> IDP + Phosphoenolpyruvate + CO2 (R00726, EC 4.1.1.32). Catalysed by phosphoenolpyruvate carboxykinase (GTP): Achl_0814.
- Sinapyl alcohol <=> Syringyl lignin (R03919, EC 1.11.1.21). Catalysed by catalase-peroxidase: Achl_3365.
- Dopamine <=> 3,4-Dihydroxyphenylacetaldehyde. Dopamine + H2O + Oxygen <=> 3,4-Dihydroxyphenylacetaldehyde + Ammonia + Hydrogen peroxide (R04300, EC 1.4.3.21). Catalysed by primary-amine oxidase: Achl_3572.
- L-Tyrosine <=> 3-(4-Hydroxyphenyl)pyruvate. L-Tyrosine + 2-Oxoglutarate <=> 3-(4-Hydroxyphenyl)pyruvate + L-Glutamate (R00734, EC 2.6.1.1, 2.6.1.9). Catalysed by aspartate aminotransferase: Achl_0460, Achl_1431, Achl_2709; histidinol-phosphate aminotransferase: Achl_1077, Achl_1472, Achl_3819; aspartate aminotransferase: Achl_2832.
- Coniferyl alcohol <=> Guaiacyl lignin (R02596, EC 1.11.1.21). Catalysed by catalase-peroxidase: Achl_3365.
- 4-Coumaryl alcohol <=> p-Hydroxyphenyl lignin (R04007, EC 1.11.1.21). Catalysed by catalase-peroxidase: Achl_3365.
- Isopentenyl diphosphate + Geranyl diphosphate <=> 2-cis,6-trans-Farnesyl diphosphate. Geranyl diphosphate + Isopentenyl diphosphate <=> 2-cis,6-trans-Farnesyl diphosphate + Diphosphate (R08528, EC 2.5.1.68). Catalysed by short-chain Z-isoprenyl diphosphate synthase: Achl_1244.
- Dimethylallyl diphosphate <=> tRNA containing 6-isopentenyladenosine. Dimethylallyl diphosphate + tRNA adenine <=> Diphosphate + tRNA containing 6-isopentenyladenosine (R01122, EC 2.5.1.75). Catalysed by tRNA dimethylallyltransferase: Achl_1465.
- Dimethylallyl diphosphate <=> 1-Hydroxy-2-methyl-2-butenyl 4-diphosphate. Dimethylallyl diphosphate + 2 Oxidized ferredoxin + H2O <=> 1-Hydroxy-2-methyl-2-butenyl 4-diphosphate + 2 Reduced ferredoxin + 2 H+ (R08210, EC 1.17.7.4). Catalysed by 4-hydroxy-3-methylbut-2-en-1-yl diphosphate reductase: Achl_2548.
- Menaquinone <=> Menaquinol. Menaquinone + H+ + NADH <=> Menaquinol + NAD+ (R02964, EC 1.6.5.2). Catalysed by NAD(P)H dehydrogenase (quinone): Achl_0581, Achl_3747.
- Isochorismate <=> Salicylate. Isochorismate <=> Salicylate + Pyruvate (R06602, EC 4.2.99.21). Catalysed by isochorismate pyruvate lyase: Achl_2047.
- Phylloquinol <=> Phylloquinone. Phylloquinone + NADH + H+ <=> Phylloquinol + NAD+ (R03816, EC 1.6.5.2). Catalysed by NAD(P)H dehydrogenase (quinone): Achl_0581, Achl_3747.
- L-Valine <=> 3-Methyl-2-oxobutanoic acid. L-Valine + Pyruvate <=> 3-Methyl-2-oxobutanoic acid + L-Alanine (R01215, EC 2.6.1.66). Catalysed by alanine-synthesizing transaminase: Achl_2553, Achl_3862.
- 2-Oxoglutarate <=> Succinyl-CoA. 2-Oxoglutarate + CoA + NAD+ <=> Succinyl-CoA + CO2 + NADH + H+ (R08549, EC 1.2.1.105). Catalysed by dihydrolipoyl dehydrogenase: Achl_1606; multifunctional 2-oxoglutarate metabolism enzyme: Achl_2379.
- L-Glutamate <=> 2-Oxoglutarate. 2 L-Glutamate + NADP+ <=> L-Glutamine + 2-Oxoglutarate + NADPH + H+ (R00114, EC 1.4.1.13). Catalysed by glutamate synthase (NADPH) large chain: Achl_1686; glutamate synthase (NADPH) small chain: Achl_1687.
- L-Glutamate <=> L-Glutamyl 5-phosphate. ATP + L-Glutamate <=> ADP + L-Glutamyl 5-phosphate (R00239, EC 2.7.2.11). Catalysed by glutamate 5-kinase: Achl_2142.
- L-Glutamate <=> N-Acetyl-L-glutamate. Acetyl-CoA + L-Glutamate <=> CoA + N-Acetyl-L-glutamate (R00259, EC 2.3.1.1). Catalysed by amino-acid N-acetyltransferase: Achl_0334; glutamate N-acetyltransferase / amino-acid N-acetyltransferase: Achl_1498; N-acetylglutamate synthase: Achl_2021.
- N-Acetyl-L-glutamate <=> N-Acetyl-L-glutamate 5-phosphate. ATP + N-Acetyl-L-glutamate <=> ADP + N-Acetyl-L-glutamate 5-phosphate (R02649, EC 2.7.2.8). Catalysed by acetylglutamate kinase: Achl_1499.
- Links L-2,4-Diaminobutanoate and 1,3-Diaminopropane. L-2,4-Diaminobutanoate <=> 1,3-Diaminopropane + CO2 (R07650, EC 4.1.1.86). Catalysed by L-2,4-diaminobutyrate decarboxylase: Achl_0512.
- Uroporphyrinogen I <=> Coproporphyrinogen I. Uroporphyrinogen I <=> Coproporphyrinogen I + 4 CO2 (R04972, EC 4.1.1.37). Catalysed by uroporphyrinogen decarboxylase: Achl_2494.
- Coproporphyrinogen III <=> Coproporphyrin III. Coproporphyrinogen III + 3 Oxygen <=> Coproporphyrin III + 3 Hydrogen peroxide (R04178, EC 1.3.3.15). Catalysed by protoporphyrinogen/coproporphyrinogen III oxidase: Achl_2493, Achl_3587.
- Protoporphyrin <=> Magnesium protoporphyrin. ATP + Protoporphyrin + Magnesium cation + H2O <=> ADP + Orthophosphate + Magnesium protoporphyrin + 2 H+ (R03877, EC 6.6.1.1). Catalysed by magnesium chelatase subunit I: Achl_1769.
- Heme <=> Heme O. Heme + H2O + trans,trans-Farnesyl diphosphate <=> Heme O + Diphosphate (R07411, EC 2.5.1.141). Catalysed by heme o synthase: Achl_1839.
- Heme O <=> Heme A. Heme O + H2O + 2 Acceptor <=> Heme A + 2 Reduced acceptor (R07412, EC 1.17.99.9). Catalysed by heme a synthase: Achl_1841.
- 3-Phospho-D-glycerate <=> 3-Phospho-D-glyceroyl phosphate. ATP + 3-Phospho-D-glycerate <=> ADP + 3-Phospho-D-glyceroyl phosphate (R01512, EC 2.7.2.3). Catalysed by phosphoglycerate kinase: Achl_1829.
- 3-Phospho-D-glycerate <=> 3-Phosphonooxypyruvate. 3-Phospho-D-glycerate + NAD+ <=> 3-Phosphonooxypyruvate + NADH + H+ (R01513, EC 1.1.1.95). Catalysed by D-3-phosphoglycerate dehydrogenase / 2-oxoglutarate reductase: Achl_0132, Achl_2276.
- L-Serine <=> Pyruvate. L-Serine <=> Pyruvate + Ammonia (R00220, EC 4.3.1.17, 4.3.1.19). Catalysed by L-serine dehydratase: Achl_0534, Achl_0883, Achl_3591; threonine dehydratase: Achl_1237, Achl_3420.
- L-Serine <=> O-Phospho-L-serine. O-Phospho-L-serine + H2O <=> L-Serine + Orthophosphate (R00582, EC 3.1.3.3). Catalysed by phosphoserine phosphatase: Achl_1874.
- O-Phospho-L-serine <=> 3-Phosphonooxypyruvate. O-Phospho-L-serine + 2-Oxoglutarate <=> 3-Phosphonooxypyruvate + L-Glutamate (R04173, EC 2.6.1.52). Catalysed by phosphoserine aminotransferase: Achl_0910.
- L-Serine <=> L-Cysteine. L-Serine + Hydrogen sulfide <=> L-Cysteine + H2O (R00891, EC 4.2.1.22). Catalysed by cystathionine beta-synthase: Achl_0289, Achl_2762.
- L-Serine <=> L-Cystathionine. L-Serine + L-Homocysteine <=> L-Cystathionine + H2O (R01290, EC 4.2.1.22). Catalysed by cystathionine beta-synthase: Achl_0289, Achl_2762.
- L-Homocysteine <=> L-Methionine. 5-Methyltetrahydrofolate + L-Homocysteine <=> Tetrahydrofolate + L-Methionine (R00946, EC 2.1.1.13). Catalysed by 5-methyltetrahydrofolate--homocysteine methyltransferase: Achl_3349.
- 2-(2'-Methylthio)ethylmalic acid <=> 3-(2'-Methylthio)ethylmalic acid (R08620, EC 4.2.1.170). Catalysed by 3-isopropylmalate/(R)-2-methylmalate dehydratase large subunit: Achl_2256.
- 2-Oxo-5-methylthiopentanoic acid <=> Homomethionine. 2-Oxo-5-methylthiopentanoic acid + L-Amino acid <=> Homomethionine + 2-Oxo acid (R08622, EC 2.6.1.-). Catalysed by branched-chain amino acid aminotransferase: Achl_2267.
- L-Homocysteine <=> L-Methionine. 5-Methyltetrahydropteroyltri-L-glutamate + L-Homocysteine <=> Tetrahydropteroyltri-L-glutamate + L-Methionine (R04405, EC 2.1.1.14). Catalysed by 5-methyltetrahydropteroyltriglutamate--homocysteine methyltransferase: Achl_1726.
- L-Homocysteine <=> L-Methionine. S-Methyl-L-methionine + L-Homocysteine <=> 2 L-Methionine (R11063, EC 2.1.1.10). Catalysed by homocysteine S-methyltransferase: Achl_1146.
- D-Glycerate <=> 2-Phospho-D-glycerate. D-Glycerate + ATP <=> 2-Phospho-D-glycerate + ADP (R08572, EC 2.7.1.165). Catalysed by glycerate 2-kinase: Achl_0194, Achl_0239, Achl_0440, Achl_3439.
- 2-Phospho-D-glycerate <=> Phosphoenolpyruvate. 2-Phospho-D-glycerate <=> Phosphoenolpyruvate + H2O (R00658, EC 4.2.1.11). Catalysed by enolase 1/2/3: Achl_1220.
- 2-Phospho-D-glycerate <=> 3-Phospho-D-glycerate (R01518, EC 5.4.2.11). Catalysed by 2,3-bisphosphoglycerate-dependent phosphoglycerate mutase: Achl_0847.
- Ammonia <=> L-Glutamine. L-Glutamine + H2O <=> L-Glutamate + Ammonia (R00256, EC 3.5.1.2, 6.3.5.5). Catalysed by glutaminase: Achl_3622; carbamoyl-phosphate synthase large subunit: Achl_1999; carbamoyl-phosphate synthase small subunit: Achl_2000; phosphoribosylformylglycinamidine synthase subunit PurQ / glutaminase: Achl_0679.
- L-Proline <=> (S)-1-Pyrroline-5-carboxylate. L-Proline + NAD+ <=> (S)-1-Pyrroline-5-carboxylate + NADH + H+ (R01248, EC 1.5.1.2). Catalysed by pyrroline-5-carboxylate reductase: Achl_3146.
- L-Proline <=> (S)-1-Pyrroline-5-carboxylate. L-Proline + NADP+ <=> (S)-1-Pyrroline-5-carboxylate + NADPH + H+ (R01251, EC 1.5.1.2). Catalysed by pyrroline-5-carboxylate reductase: Achl_3146.
- L-Proline <=> (S)-1-Pyrroline-5-carboxylate. L-Proline + Quinone <=> (S)-1-Pyrroline-5-carboxylate + Hydroquinone (R01253, EC 1.5.5.2). Catalysed by RHH-type transcriptional regulator, proline utilization regulon repressor / proline dehydrogenase / delta 1-pyrroline-5-carboxylate dehydrogenase: Achl_3673.
- ATP + Glycerol <=> ADP + sn-Glycerol 3-phosphate (R00847, EC 2.7.1.30). Catalysed by glycerol kinase: Achl_1985.
- Links sn-Glycerol 3-phosphate and Glycerol. sn-Glycerol 3-phosphate + H2O <=> Glycerol + Orthophosphate (R00841, EC 3.1.3.21). Catalysed by glycerol-1-phosphatase: Achl_1513.
- Links D-Glyceraldehyde and D-Glycerate. D-Glyceraldehyde + NAD+ + H2O <=> D-Glycerate + NADH + H+ (R01752, EC 1.2.1.3). Catalysed by aldehyde dehydrogenase (NAD+): Achl_3333.
- Phosphatidate <=> CDP-diacylglycerol. CTP + Phosphatidate <=> Diphosphate + CDP-diacylglycerol (R01799, EC 2.7.7.41). Catalysed by phosphatidate cytidylyltransferase: Achl_1388.
- Phosphatidate <=> 1-Acyl-sn-glycerol 3-phosphate. Phosphatidate + CoA <=> 1-Acyl-sn-glycerol 3-phosphate + Acyl-CoA (R02241, EC 2.3.1.51). Catalysed by 1-acyl-sn-glycerol-3-phosphate acyltransferase: Achl_1537, Achl_1553, Achl_1822, Achl_2253.
- ADP <=> ATP. ATP + NDP <=> ADP + Nucleoside triphosphate (R00331, EC 2.7.4.6). Catalysed by nucleoside-diphosphate kinase: Achl_2149.
- L-Glutamate 5-semialdehyde <=> L-Glutamyl 5-phosphate. L-Glutamate 5-semialdehyde + Orthophosphate + NADP+ <=> L-Glutamyl 5-phosphate + NADPH + H+ (R03313, EC 1.2.1.41). Catalysed by glutamate-5-semialdehyde dehydrogenase: Achl_2141.
- N-Acetyl-L-glutamate 5-semialdehyde <=> N-Acetyl-L-glutamate 5-phosphate. N-Acetyl-L-glutamate 5-semialdehyde + Orthophosphate + NADP+ <=> N-Acetyl-L-glutamate 5-phosphate + NADPH + H+ (R03443, EC 1.2.1.38). Catalysed by N-acetyl-gamma-glutamyl-phosphate reductase: Achl_1497.
- N-Methylputrescine <=> 1-Methylpyrrolinium. N-Methylputrescine + Oxygen + H+ <=> 1-Methylpyrrolinium + Hydrogen peroxide + Ammonia (R04027, EC 1.4.3.21). Catalysed by primary-amine oxidase: Achl_3572.
- sn-Glycerol 3-phosphate <=> Glycerone phosphate. sn-Glycerol 3-phosphate + NAD+ <=> Glycerone phosphate + NADH + H+ (R00842, EC 1.1.1.94). Catalysed by glycerol-3-phosphate dehydrogenase (NAD(P)+): Achl_2252.
- sn-Glycerol 3-phosphate <=> Glycerone phosphate. sn-Glycerol 3-phosphate + NADP+ <=> Glycerone phosphate + NADPH + H+ (R00844, EC 1.1.1.94). Catalysed by glycerol-3-phosphate dehydrogenase (NAD(P)+): Achl_2252.
- sn-Glycerol 3-phosphate <=> Glycerone phosphate. sn-Glycerol 3-phosphate + FAD <=> Glycerone phosphate + FADH2 (R00848, EC 1.1.5.3). Catalysed by glycerol-3-phosphate dehydrogenase: Achl_1987, Achl_2580.
